One subsystem of Parabacteroides_distasonis_MODEL (pavan-kumar-s/community_modelling), a genome-scale metabolic model of Parabacteroides distasonis: 10 reactions and 9 genes.
The model file names no subsystems; reactions are grouped by the subsystem or pathway that their identifiers have in BiGG, VMH, KEGG or MetaCyc, so a group may be only a fragment of its pathway.

reaction | equation | compartment | EC | gene rule | PMID
pyridoxine 5'-phosphate synthase | 1-deoxy-D-xylulose5-phosphate + 3-Amino-2-oxopropyl phosphate => 2 H2O + Phosphate + H+ + Pyridoxine phosphate | cytosol | 2.6.99.2 | Parabacteroides_distasonis.CDS.1235 | -
Pyridoxine 5-phosphate:oxygen oxidoreductase (deaminating) | O2 + Pyridoxine phosphate => Pyridoxal phosphate + H2O2 | cytosol | 1.4.3.5 | Parabacteroides_distasonis.CDS.1523 and Parabacteroides_distasonis.CDS.1946 and Parabacteroides_distasonis.CDS.2912 | -
NAD-dependent threonine 4-phosphate dehydrogenase | NAD + 4-(Phosphonooxy)-threonine <=> NADH + H+ + 2-Amino-3-oxo-4-phosphonooxybutyrate | cytosol | 1.1.1.262 | Parabacteroides_distasonis.CDS.3104 | -
4-phospho-D-erythronate:NAD+ 2-oxidoreductase | NAD + 4-Phosphoerythronate <=> NADH + H+ + 2-Oxo-3-hydroxy-4-phosphobutanoate | cytosol | 1.1.1.290 | Parabacteroides_distasonis.CDS.2663 | -
O-Phospho-4-hydroxy-L-threonine:2-oxoglutarate aminotransferase | 2-Oxoglutarate + 4-(Phosphonooxy)-threonine <=> L-Glutamate + 2-Oxo-3-hydroxy-4-phosphobutanoate | cytosol | 2.6.1.52 | Parabacteroides_distasonis.CDS.1339 | -
ATP:pyridoxal 5'-phosphotransferase | ATP + Pyridoxal => ADP + Pyridoxal phosphate + H+ | cytosol | 2.7.1.35 | Parabacteroides_distasonis.CDS.72 | -
O-Phospho-4-hydroxy-L-threonine phospho-lyase (adding water) | H2O + 4-(Phosphonooxy)-threonine => Phosphate + 4-Hydroxy-L-threonine | cytosol | 4.2.3.1 | Parabacteroides_distasonis.CDS.3957 | -
ATP:pyridoxine 5'-phosphotransferase | ATP + Pyridoxol => ADP + H+ + Pyridoxine phosphate | cytosol | 2.7.1.35, 2.7.1.- | Parabacteroides_distasonis.CDS.72 | -
ATP:pyridoxal 5'-phosphotransferase | ATP + PM => ADP + H+ + Pyridoxamine phosphate | cytosol | 2.7.1.35 | Parabacteroides_distasonis.CDS.72 | -
Pyridoxamine-5'-phosphate:oxygen oxidoreductase (deaminating) | H2O + O2 + Pyridoxamine phosphate => NH3 + Pyridoxal phosphate + H2O2 | cytosol | 1.4.3.5 | Parabacteroides_distasonis.CDS.1523 and Parabacteroides_distasonis.CDS.1946 and Parabacteroides_distasonis.CDS.2912 | -

Genes: Parabacteroides_distasonis.CDS.1235, Parabacteroides_distasonis.CDS.1523, Parabacteroides_distasonis.CDS.1946, Parabacteroides_distasonis.CDS.2912, Parabacteroides_distasonis.CDS.3104, Parabacteroides_distasonis.CDS.2663, Parabacteroides_distasonis.CDS.72, Parabacteroides_distasonis.CDS.3957, Parabacteroides_distasonis.CDS.1339

Subsystem: Vitamin B6 metabolism